2-Oxocarboxylic acid metabolism - Staphylococcus simiae
KEGG pathway ssim01210
Organism: Staphylococcus simiae (Prokaryotes > Bacteria > Bacilli > Staphylococcus)
Genes are placed on KEGG's reference pathway by orthology. The organism may not use every step.
Class: Pathway map

2-Oxocarboxylic acids, also called 2-oxo acids and alpha-keto acids, are the most elementary set of metabolites that includes pyruvate (2-oxopropanoate), 2-oxobutanoate, oxaloacetate (2-oxosuccinate) and 2-oxoglutarate. This diagram illustrates the architecture of chain extension and modification reaction modules for 2-oxocarboxylic acids. The chain extension module RM001 is a tricarboxylic pathway where acetyl-CoA derived carbon is used to extend the chain length by one. The chain modification modules RM002 (including RM032) and RM033, together with a reductive amination step (RC00006 or RC00036), generate basic and branched-chain amino acids, respectively. The modification module RM030 is used in the biosynthesis of glucosinolates, a class of plant secondary metabolites, for conversion to oxime followed by addition of thio-glucose moiety. Furthermore, the chain extension from 2-oxoadipate to 2-oxosuberate is followed by coenzyme B biosynthesis in methonogenic archaea.

## Valine/isoleucine biosynthesis, pyruvate => valine / 2-oxobutanoate => isoleucine (module M00019, complete in this genome)
1) Pyruvate => (S)-2-Acetolactate. (S)-2-Acetolactate + CO2 <=> 2 Pyruvate (R00226, EC 2.2.1.6). Catalysed by acetolactate synthase I/II/III large subunit: ilvB (SAMEA4384339_1889); acetolactate synthase I/III small subunit: SAMEA4384339_1890.
2) (S)-2-Acetolactate <=> 3-Hydroxy-3-methyl-2-oxobutanoic acid (R05071, EC 1.1.1.86). Catalysed by ketol-acid reductoisomerase: ilvC (SAMEA4384339_1891).
3) 3-Hydroxy-3-methyl-2-oxobutanoic acid => (R)-2,3-Dihydroxy-3-methylbutanoate. (R)-2,3-Dihydroxy-3-methylbutanoate + NADP+ <=> 3-Hydroxy-3-methyl-2-oxobutanoic acid + NADPH + H+ (R04440, EC 1.1.1.86). Catalysed by ketol-acid reductoisomerase: ilvC.
  Alternative to steps 2-3: (S)-2-Acetolactate => (R)-2,3-Dihydroxy-3-methylbutanoate. (R)-2,3-Dihydroxy-3-methylbutanoate + NADP+ <=> (S)-2-Acetolactate + NADPH + H+ (R04439, EC 1.1.1.86). Catalysed by ketol-acid reductoisomerase: ilvC.
4) (R)-2,3-Dihydroxy-3-methylbutanoate => 3-Methyl-2-oxobutanoic acid. (R)-2,3-Dihydroxy-3-methylbutanoate <=> 3-Methyl-2-oxobutanoic acid + H2O (R04441, EC 4.2.1.9). Catalysed by dihydroxy-acid dehydratase: ilvD (SAMEA4384339_1888).
5) 3-Methyl-2-oxobutanoic acid <=> L-Valine. L-Valine + 2-Oxoglutarate <=> 3-Methyl-2-oxobutanoic acid + L-Glutamate (R01214, EC 2.6.1.42). Catalysed by branched-chain amino acid aminotransferase: ilvE (SAMEA4384339_0506).
6) New starting compound: 2-Oxobutanoate => (S)-2-Aceto-2-hydroxybutanoate. Pyruvate + 2-Oxobutanoate <=> (S)-2-Aceto-2-hydroxybutanoate + CO2 (R08648, EC 2.2.1.6). Catalysed by acetolactate synthase I/II/III large subunit: ilvB; acetolactate synthase I/III small subunit: SAMEA4384339_1890.
7) (S)-2-Aceto-2-hydroxybutanoate <=> (R)-3-Hydroxy-3-methyl-2-oxopentanoate (R05069, EC 1.1.1.86). Catalysed by ketol-acid reductoisomerase: ilvC.
8) (R)-3-Hydroxy-3-methyl-2-oxopentanoate => (R)-2,3-Dihydroxy-3-methylpentanoate. (R)-2,3-Dihydroxy-3-methylpentanoate + NADP+ <=> (R)-3-Hydroxy-3-methyl-2-oxopentanoate + NADPH + H+ (R05068, EC 1.1.1.86). Catalysed by ketol-acid reductoisomerase: ilvC.
9) (R)-2,3-Dihydroxy-3-methylpentanoate => (S)-3-Methyl-2-oxopentanoic acid. (R)-2,3-Dihydroxy-3-methylpentanoate <=> (S)-3-Methyl-2-oxopentanoic acid + H2O (R05070, EC 4.2.1.9). Catalysed by dihydroxy-acid dehydratase: ilvD.
10) (S)-3-Methyl-2-oxopentanoic acid <=> L-Isoleucine. L-Isoleucine + 2-Oxoglutarate <=> (S)-3-Methyl-2-oxopentanoic acid + L-Glutamate (R02199, EC 2.6.1.42). Catalysed by branched-chain amino acid aminotransferase: ilvE.

## Citrate cycle, first carbon oxidation, oxaloacetate => 2-oxoglutarate (module M00010, complete in this genome)
1) Oxaloacetate + Acetyl-CoA => Citrate. Citrate + CoA <=> Acetyl-CoA + H2O + Oxaloacetate (R00351, EC 2.3.3.1, 2.3.3.5). Catalysed by citrate synthase: citZ (SAMEA4384339_1578).
2) Citrate => Isocitrate. Citrate <=> cis-Aconitate + H2O (R01325, EC 4.2.1.3). Catalysed by aconitate hydratase: citB (SAMEA4384339_1248). Then: Isocitrate <=> cis-Aconitate + H2O (R01900, EC 4.2.1.3). Catalysed by aconitate hydratase: citB. Alternatively: Citrate <=> Isocitrate (R01324, EC 4.2.1.3). Catalysed by aconitate hydratase: citB.
3) Isocitrate => 2-Oxoglutarate. Isocitrate + NADP+ <=> Oxalosuccinate + NADPH + H+ (R01899, EC 1.1.1.42). Catalysed by isocitrate dehydrogenase: citC (SAMEA4384339_1577). Then: Oxalosuccinate <=> 2-Oxoglutarate + CO2 (R00268, EC 1.1.1.42). Catalysed by isocitrate dehydrogenase: citC. Alternatively: Isocitrate + NADP+ <=> 2-Oxoglutarate + CO2 + NADPH + H+ (R00267, EC 1.1.1.42). Catalysed by isocitrate dehydrogenase: citC.

## Leucine biosynthesis, 2-oxoisovalerate => 2-oxoisocaproate (module M00432, complete in this genome)
1) 3-Methyl-2-oxobutanoic acid + Acetyl-CoA => alpha-Isopropylmalate. alpha-Isopropylmalate + CoA <=> Acetyl-CoA + 3-Methyl-2-oxobutanoic acid + H2O (R01213, EC 2.3.3.13). Catalysed by 2-isopropylmalate synthase: leuA (SAMEA4384339_1892).
2) alpha-Isopropylmalate => (2R,3S)-3-Isopropylmalate. alpha-Isopropylmalate <=> 2-Isopropylmaleate + H2O (R03968, EC 4.2.1.33). Catalysed by 3-isopropylmalate/(R)-2-methylmalate dehydratase large subunit: leuC (SAMEA4384339_1894); 3-isopropylmalate/(R)-2-methylmalate dehydratase small subunit: leuD (SAMEA4384339_1895). Then: (2R,3S)-3-Isopropylmalate <=> 2-Isopropylmaleate + H2O (R04001, EC 4.2.1.33). Catalysed by 3-isopropylmalate/(R)-2-methylmalate dehydratase large subunit: leuC; 3-isopropylmalate/(R)-2-methylmalate dehydratase small subunit: leuD.
3) (2R,3S)-3-Isopropylmalate => 4-Methyl-2-oxopentanoate. (2R,3S)-3-Isopropylmalate + NAD+ <=> (2S)-2-Isopropyl-3-oxosuccinate + NADH + H+ (R04426, EC 1.1.1.85). Catalysed by 3-isopropylmalate dehydrogenase: leuB (SAMEA4384339_1893). Then: 4-Methyl-2-oxopentanoate + CO2 <=> (2S)-2-Isopropyl-3-oxosuccinate (R01652). Non-enzymatic.

## Ornithine biosynthesis, glutamate => ornithine (module M00028, partly present)
1) L-Glutamate => N-Acetyl-L-glutamate. Acetyl-CoA + L-Glutamate <=> CoA + N-Acetyl-L-glutamate (R00259, EC 2.3.1.1). Catalysed by glutamate N-acetyltransferase / amino-acid N-acetyltransferase: argJ (SAMEA4384339_0131).
2) N-Acetyl-L-glutamate => N-Acetyl-L-glutamate 5-phosphate. ATP + N-Acetyl-L-glutamate <=> ADP + N-Acetyl-L-glutamate 5-phosphate (R02649, EC 2.7.2.8). Catalysed by acetylglutamate kinase: argB (SAMEA4384339_0130).
3) N-Acetyl-L-glutamate 5-phosphate => N-Acetyl-L-glutamate 5-semialdehyde. N-Acetyl-L-glutamate 5-semialdehyde + Orthophosphate + NADP+ <=> N-Acetyl-L-glutamate 5-phosphate + NADPH + H+ (R03443, EC 1.2.1.38). Catalysed by N-acetyl-gamma-glutamyl-phosphate reductase: argC (SAMEA4384339_0132).
4) N-Acetyl-L-glutamate 5-semialdehyde => N-Acetylornithine. Reaction R02283. No gene is listed for this step.
5) N-Acetylornithine => L-Ornithine. N-Acetylornithine + L-Glutamate <=> L-Ornithine + N-Acetyl-L-glutamate (R02282, EC 2.3.1.35). Catalysed by glutamate N-acetyltransferase / amino-acid N-acetyltransferase: argJ.

## Isoleucine biosynthesis, pyruvate => 2-oxobutanoate (module M00535, partly present)
1) Pyruvate => (R)-2-Methylmalate. Reaction R07399. No gene is listed for this step.
2) (R)-2-Methylmalate => 2-Methylmaleate. (R)-2-Methylmalate <=> 2-Methylmaleate + H2O (R03896, EC 4.2.1.35). Catalysed by 3-isopropylmalate/(R)-2-methylmalate dehydratase large subunit: leuC; 3-isopropylmalate/(R)-2-methylmalate dehydratase small subunit: leuD.
3) 2-Methylmaleate => D-erythro-3-Methylmalate. 2-Methylmaleate + H2O <=> D-erythro-3-Methylmalate (R03898, EC 4.2.1.35). Catalysed by 3-isopropylmalate/(R)-2-methylmalate dehydratase large subunit: leuC; 3-isopropylmalate/(R)-2-methylmalate dehydratase small subunit: leuD.
4) D-erythro-3-Methylmalate => 2-Oxobutanoate. 2-Oxobutanoate + CO2 + NADH + H+ <=> D-erythro-3-Methylmalate + NAD+ (R00994, EC 1.1.1.85). Catalysed by 3-isopropylmalate dehydrogenase: leuB.

## Further reactions
  L-Aspartate => 4-Phospho-L-aspartate. ATP + L-Aspartate <=> ADP + 4-Phospho-L-aspartate (R00480, EC 2.7.2.4). Catalysed by aspartate kinase: lysC2 (SAMEA4384339_1224), lysC (SAMEA4384339_1292).
  4-Phospho-L-aspartate => L-Aspartate 4-semialdehyde. L-Aspartate 4-semialdehyde + Orthophosphate + NADP+ <=> 4-Phospho-L-aspartate + NADPH + H+ (R02291, EC 1.2.1.11). Catalysed by aspartate-semialdehyde dehydrogenase: asd (SAMEA4384339_1293).
  2-Oxoglutarate => Succinyl-CoA. 2 Reduced ferredoxin + Succinyl-CoA + CO2 + 2 H+ <=> 2 Oxidized ferredoxin + 2-Oxoglutarate + CoA (R01197, EC 1.2.7.11, 1.2.7.3). Catalysed by 2-oxoglutarate/2-oxoacid ferredoxin oxidoreductase subunit alpha: SAMEA4384339_1174; 2-oxoglutarate/2-oxoacid ferredoxin oxidoreductase subunit beta: porB (SAMEA4384339_1175).
  2-Oxoglutarate => Succinyl-CoA. 2-Oxoglutarate + CoA + NAD+ <=> Succinyl-CoA + CO2 + NADH + H+ (R08549, EC 1.2.1.105). Catalysed by 2-oxoglutarate dehydrogenase E1 component: odhA (SAMEA4384339_1313); dihydrolipoyl dehydrogenase: pdhD (SAMEA4384339_1008), SAMEA4384339_1410; 2-oxoglutarate dehydrogenase E2 component (dihydrolipoamide succinyltransferase): odhB (SAMEA4384339_1312).
  2-Oxoadipate => Glutaryl-CoA. 2-Oxoadipate + CoA + NAD+ <=> Glutaryl-CoA + CO2 + NADH + H+ (R01933, EC 1.2.1.-). Catalysed by dihydrolipoyl dehydrogenase: pdhD, SAMEA4384339_1410; 2-oxoglutarate dehydrogenase E2 component (dihydrolipoamide succinyltransferase): odhB.
  Pyruvate => Acetyl-CoA. Pyruvate + CoA + NAD+ <=> Acetyl-CoA + CO2 + NADH + H+ (R00209, EC 1.2.1.104). Catalysed by pyruvate dehydrogenase E1 component subunit alpha: pdhA (SAMEA4384339_1005); pyruvate dehydrogenase E1 component subunit beta: pdhB (SAMEA4384339_1006); dihydrolipoyl dehydrogenase: pdhD, SAMEA4384339_1410; pyruvate dehydrogenase E2 component (dihydrolipoyllysine-residue acetyltransferase): pdhC (SAMEA4384339_1007).
  Pyruvate => Acetyl-CoA. 2 Reduced ferredoxin + Acetyl-CoA + CO2 + 2 H+ <=> 2 Oxidized ferredoxin + Pyruvate + CoA (R01196, EC 1.2.7.11). Catalysed by 2-oxoglutarate/2-oxoacid ferredoxin oxidoreductase subunit alpha: SAMEA4384339_1174; 2-oxoglutarate/2-oxoacid ferredoxin oxidoreductase subunit beta: porB.
  (S)-2-Acetolactate => (R)-Acetoin. (S)-2-Acetolactate <=> (R)-Acetoin + CO2 (R02948, EC 4.1.1.5). Catalysed by acetolactate decarboxylase: aldC (SAMEA4384339_2399).
  3-Methyl-2-oxobutanoic acid => 2-Methylpropanoyl-CoA. 3-Methyl-2-oxobutanoic acid + CoA + NAD+ <=> 2-Methylpropanoyl-CoA + CO2 + NADH + H+ (R01210, EC 1.2.1.25). Catalysed by 2-oxoisovalerate dehydrogenase E1 component subunit alpha: bfmBAA (SAMEA4384339_1409); 2-oxoisovalerate dehydrogenase E1 component subunit beta: bfmBAB (SAMEA4384339_1408); dihydrolipoyl dehydrogenase: pdhD, SAMEA4384339_1410; 2-oxoisovalerate dehydrogenase E2 component (dihydrolipoyl transacylase): bmfBB (SAMEA4384339_1407).
  2-Oxobutanoate <=> (S)-2-Aminobutanoate. (S)-2-Aminobutanoate + 2-Oxoglutarate <=> 2-Oxobutanoate + L-Glutamate (R10991, EC 2.6.1.42). Catalysed by branched-chain amino acid aminotransferase: ilvE.
  (S)-3-Methyl-2-oxopentanoic acid => (S)-2-Methylbutanoyl-CoA. (S)-3-Methyl-2-oxopentanoic acid + CoA + NAD+ <=> (S)-2-Methylbutanoyl-CoA + CO2 + NADH + H+ (R03171, EC 1.2.1.25). Catalysed by 2-oxoisovalerate dehydrogenase E1 component subunit alpha: bfmBAA; 2-oxoisovalerate dehydrogenase E1 component subunit beta: bfmBAB; dihydrolipoyl dehydrogenase: pdhD, SAMEA4384339_1410; 2-oxoisovalerate dehydrogenase E2 component (dihydrolipoyl transacylase): bmfBB.
  alpha-Isopropylmalate => (2R,3S)-3-Isopropylmalate. (2R,3S)-3-Isopropylmalate <=> alpha-Isopropylmalate (R10170, EC 4.2.1.33). Catalysed by 3-isopropylmalate/(R)-2-methylmalate dehydratase large subunit: leuC; 3-isopropylmalate/(R)-2-methylmalate dehydratase small subunit: leuD.
  (2R,3S)-3-Isopropylmalate => 4-Methyl-2-oxopentanoate. (2R,3S)-3-Isopropylmalate + NAD+ <=> 4-Methyl-2-oxopentanoate + CO2 + NADH + H+ (R10052, EC 1.1.1.85). Catalysed by 3-isopropylmalate dehydrogenase: leuB.
  4-Methyl-2-oxopentanoate <=> L-Leucine. L-Leucine + 2-Oxoglutarate <=> 4-Methyl-2-oxopentanoate + L-Glutamate (R01090, EC 2.6.1.42). Catalysed by branched-chain amino acid aminotransferase: ilvE.
  4-Methyl-2-oxopentanoate => 3-Methylbutanoyl-CoA. 4-Methyl-2-oxopentanoate + CoA + NAD+ <=> 3-Methylbutanoyl-CoA + CO2 + NADH + H+ (R01651, EC 1.2.1.25). Catalysed by 2-oxoisovalerate dehydrogenase E1 component subunit alpha: bfmBAA; 2-oxoisovalerate dehydrogenase E1 component subunit beta: bfmBAB; dihydrolipoyl dehydrogenase: pdhD, SAMEA4384339_1410; 2-oxoisovalerate dehydrogenase E2 component (dihydrolipoyl transacylase): bmfBB.
  2-(2'-Methylthio)ethylmalic acid <=> 3-(2'-Methylthio)ethylmalic acid (R08620, EC 4.2.1.170). Catalysed by 3-isopropylmalate/(R)-2-methylmalate dehydratase large subunit: leuC.
  Links 2-Oxo-5-methylthiopentanoic acid and Homomethionine. 2-Oxo-5-methylthiopentanoic acid + L-Amino acid <=> Homomethionine + 2-Oxo acid (R08622, EC 2.6.1.-). Catalysed by branched-chain amino acid aminotransferase: ilvE.
  2-(3'-Methylthio)propylmalic acid <=> 3-(3'-Methylthio)propylmalic acid (R08624, EC 4.2.1.170). Catalysed by 3-isopropylmalate/(R)-2-methylmalate dehydratase large subunit: leuC.
  Links 2-Oxo-6-methylthiohexanoic acid and Dihomomethionine. 2-Oxo-6-methylthiohexanoic acid + L-Amino acid <=> Dihomomethionine + 2-Oxo acid (R08626, EC 2.6.1.-). Catalysed by branched-chain amino acid aminotransferase: ilvE.
  2-(4'-Methylthio)butylmalic acid <=> 3-(4'-Methylthio)butylmalic acid (R08628, EC 4.2.1.170). Catalysed by 3-isopropylmalate/(R)-2-methylmalate dehydratase large subunit: leuC.
  2-(5'-Methylthio)pentylmalic acid <=> 3-(5'-Methylthio)pentylmalic acid (R08634, EC 4.2.1.170). Catalysed by 3-isopropylmalate/(R)-2-methylmalate dehydratase large subunit: leuC.
  2-(6'-Methylthio)hexylmalic acid <=> 3-(6'-Methylthio)hexylmalic acid (R08641, EC 4.2.1.170). Catalysed by 3-isopropylmalate/(R)-2-methylmalate dehydratase large subunit: leuC.
  2-(7'-Methylthio)heptylmalic acid <=> 3-(7'-Methylthio)heptylmalic acid (R08645, EC 4.2.1.170). Catalysed by 3-isopropylmalate/(R)-2-methylmalate dehydratase large subunit: leuC.

## Modules complete in this genome
  Valine/isoleucine biosynthesis, pyruvate => valine / 2-oxobutanoate => isoleucine (M00019)
  Citrate cycle, first carbon oxidation, oxaloacetate => 2-oxoglutarate (M00010)
  Citrate cycle, second carbon oxidation, 2-oxoglutarate => oxaloacetate (M00011)
  Leucine biosynthesis, 2-oxoisovalerate => 2-oxoisocaproate (M00432)
  Pyruvate oxidation, pyruvate => acetyl-CoA (M00307)
